One subsystem of AGORA2 Bacillus cereus VD200, a genome-scale metabolic model of Bacillus cereus VD200, version 2.01: 7 reactions and 17 genes.

1. 2-dehydro-3-deoxy-6-phosphogalactonate aldolase, EC 4.1.2.21
   2-Dehydro-3-deoxy-D-galactonate 6-phosphate ⇌ Glyceraldehyde 3-phosphate + Pyruvate  (cytosol)
   Genes: WP_000358062.1 or IKG_RS27950

2. Galactose-1-Phosphate Uridylyltransferase, EC 2.7.7.10, 2.7.7.64
   D-galactopyranose 1-phosphate + H+ + UTP ⇌ Diphosphate + UDP-D-galactose(2-)  (cytosol)
   Genes: IKG_RS00715

3. UDPglucose 4-Epimerase, EC 5.1.3.2
   UDPglucose ⇌ UDP-D-galactose(2-)  (cytosol)
   Genes: WP_001230833.1 or WP_000723125.1 or IKG_RS01175 or IKG_RS27355 or WP_000996542.1 or IKG_RS28695 or WP_002164601.1

4. UTP-Glucose-1-Phosphate Uridylyltransferase, EC 2.7.7.9
   D-Glucose 1-phosphate + H+ + UTP ⇌ Diphosphate + UDPglucose  (cytosol)
   Genes: IKG_RS24790 or IKG_RS26485 or WP_000757809.1 or WP_002097988.1

5. 3-Ketolactose galactohydrolase
   3-Ketolactose + H2O ⇌ 3-Keto-beta-D-galactose + beta D-glucose  (cytosol)
   Genes: IKG_RS01170 or IKG_RS01200

6. b-galactosidase, EC 3.2.1.23
   H2O + Lactose → D-Galactose + D-glucose  (cytosol)
   Genes: (IKG_RS01170 or IKG_RS01200) or (IKG_RS01200 or IKG_RS01170)

7. 1,4-Lactone hydroxyacylhydrolase
   1,4-Lactone + H2O ⇌ 4-Hydroxyacid + H+  (cytosol)
   Genes: WP_001254073.1

Genes: WP_000358062.1, IKG_RS27950, IKG_RS00715, IKG_RS24790, IKG_RS26485, WP_000757809.1, WP_002097988.1, IKG_RS01170, IKG_RS01200, WP_001254073.1, WP_001230833.1, WP_000723125.1, IKG_RS01175, IKG_RS27355, WP_000996542.1, IKG_RS28695, WP_002164601.1

Subsystem: Galactose metabolism